A KEGG organism pathway
Organism: Aeromonas hydrophila AH10 (Prokaryotes > Bacteria > other Gammaproteobacteria > Aeromonas)
Projected from a reference pathway through KEGG orthologs, so not all of it need apply to this organism.

[Genes]
- VU14_15695: flagellar hook-basal body protein FliE [K02408]
- VU14_15690: flagellar M-ring protein FliF [K02409]
- VU14_15685: flagellar motor switch protein FliG [K02410]
- VU14_15680: flagellar assembly protein FliH [K02411]
- fliI (VU14_15675): ATP synthase [K02412; EC 7.4.2.8]
- VU14_15670: flagellar export protein FliJ [K02413]
- VU14_15665: flagellar hook-length control protein FliK [K02414]
- fliL (VU14_15660): flagellar basal body-associated protein FliL [K02415]
- VU14_21585: flagellar basal body protein FliL [K02415]
- VU14_15655: flagellar motor switch protein FliM [K02416]
- VU14_15650: flagellar motor switch protein FliN [K02417]
- VU14_15645: flagellar biosynthesis protein FliO [K02418]
- VU14_15640: flagellar biosynthesis protein flip [K02419]
- VU14_15635: flagellar biosynthesis protein FliQ [K02420]
- VU14_15630: flagellar biosynthesis protein FliR [K02421]
- VU14_15620: flagellar biosynthesis protein FlhA [K02400]
- VU14_15625: flagellar biosynthesis protein FlhB [K02401]
- VU14_07495: flagellar basal body P-ring biosynthesis protein FlgA [K02386]
- flgB (VU14_07510): flagellar basal body rod protein FlgB [K02387]
- VU14_07515: flagellar basal body rod protein FlgC [K02388]
- VU14_07520: flagellar basal body rod modification protein FlgD [K02389]
- VU14_07525: flagellar hook protein FlgE [K02390]
- VU14_07535: flagellar basal body rod protein FlgF [K02391]
- flgG (VU14_07540): flagellar basal body rod protein FlgG [K02392]
- VU14_07545: flagellar L-ring protein FlgH [K02393]
- VU14_07550: flagellar P-ring protein FlgI [K02394]
- VU14_07555: glucosaminidase [K02395]
- VU14_07560: flagellar hook protein FlgK [K02396]
- VU14_07565: flagellar hook protein FlgL [K02397]
- VU14_17235: hypothetical protein [K24344]
- VU14_17230: hypothetical protein [K09860]
- VU14_19170: flagellar protein MotX [K21217]
- VU14_08545: flagellar protein MotY [K21218]
- VU14_14070: flagellin [K02406]
- VU14_05080: flagellar motor protein PomA [K02556]
- VU14_13630: chemotaxis protein MotA [K02556]
- motC (VU14_15580): flagellar motor protein [K02556]
- motB (VU14_05085): flagellar motor protein MotB [K02557]
- VU14_13635: flagellar motor protein MotB [K02557]
- VU14_15575: cell envelope biogenesis protein OmpA [K02557]
- VU14_07490: anti-sigma
- factor: negative regulator of flagellin synthesis FlgM [K02398]
- VU14_07485: flagellar biosynthesis protein FlgN [K02399]
- VU14_08195: amino acid ABC transporter substrate-binding protein [K02424]
- VU14_18330: RNA polymerase subunit sigma-70 [K03086]
- VU14_07595: Fis family transcriptional regulator [K10941]
- VU14_02085: RNA polymerase factor sigma-54 [K03092]
- VU14_07605: Fis family transcriptional regulator [K10943]
- VU14_15605: RNA polymerase sigma 70 [K02405]

Name of this pathway: Flagellar assembly - Aeromonas hydrophila AH10
KEGG pathway ahi02040
Class: Cellular Processes > Cell motility
